# Butanoate metabolism - Streptococcus anginosus C238
KEGG pathway sanc00650
Organism: Streptococcus anginosus C238 (Prokaryotes > Bacteria > Bacilli > Streptococcus)
Projected from a reference pathway through KEGG orthologs, so not all of it need apply to this organism.
Class: Metabolism > Carbohydrate metabolism

[Reactions]
  Acetyl-CoA <=> Acetoacetyl-CoA. 2 Acetyl-CoA <=> CoA + Acetoacetyl-CoA (R00238, EC 2.3.1.9). Catalysed by acetyl-CoA C-acetyltransferase: SANR_1045.
  Acetoacetyl-CoA + Acetyl-CoA => (S)-3-Hydroxy-3-methylglutaryl-CoA. (S)-3-Hydroxy-3-methylglutaryl-CoA + CoA <=> Acetyl-CoA + H2O + Acetoacetyl-CoA (R01978, EC 2.3.3.10). Catalysed by hydroxymethylglutaryl-CoA synthase: mvaS (SANR_0193).
  Acetoacetyl-CoA <=> Acetoacetate. Acetoacetyl-CoA + Acetate <=> Acetoacetate + Acetyl-CoA (R01359, EC 2.8.3.8). Catalysed by acetate CoA/acetoacetate CoA-transferase alpha subunit: ctfA (SANR_1043); acetate CoA/acetoacetate CoA-transferase beta subunit: cftB (SANR_1042).
  Pyruvate => Acetyl-CoA. Acetyl-CoA + Formate <=> CoA + Pyruvate (R00212, EC 2.3.1.54). Catalysed by formate C-acetyltransferase: pfl (SANR_0196).
  Pyruvate => (S)-2-Acetolactate. (S)-2-Acetolactate + CO2 <=> 2 Pyruvate (R00226, EC 2.2.1.6). Catalysed by acetolactate synthase I/II/III large subunit: SANR_0623.
  (S)-2-Acetolactate => (R)-Acetoin. (S)-2-Acetolactate <=> (R)-Acetoin + CO2 (R02948, EC 4.1.1.5). Catalysed by acetolactate decarboxylase: aldB (SANR_0624).
  Butanal => Butanoyl-CoA. Butanal + CoA + NAD+ <=> Butanoyl-CoA + NADH + H+ (R01172, EC 1.2.1.10). Catalysed by acetaldehyde dehydrogenase / alcohol dehydrogenase: adhE (SANR_0083).
  Butanoyl-CoA <=> Butanoic acid. Butanoyl-CoA + Acetate <=> Butanoic acid + Acetyl-CoA (R01179, EC 2.8.3.8). Catalysed by acetate CoA/acetoacetate CoA-transferase alpha subunit: ctfA; acetate CoA/acetoacetate CoA-transferase beta subunit: cftB.
  Crotonoyl-CoA <=> (S)-3-Hydroxybutanoyl-CoA. (S)-3-Hydroxybutanoyl-CoA <=> Crotonoyl-CoA + H2O (R03026, EC 4.2.1.150). Catalysed by short-chain-enoyl-CoA hydratase: crt (SANR_1044).
  (S)-3-Hydroxybutanoyl-CoA <=> Acetoacetyl-CoA. (S)-3-Hydroxybutanoyl-CoA + NADP+ <=> Acetoacetyl-CoA + NADPH + H+ (R01976, EC 1.1.1.157). Catalysed by 3-hydroxybutyryl-CoA dehydrogenase: hbd (SANR_1046).

[Compounds on the reference map, across all species]
Pyruvate; Acetyl-CoA; L-Glutamate; 2-Oxoglutarate; Succinate; Succinyl-CoA; Fumarate; Methanol; Butanoyl-CoA; Acetoacetate; Acetone; Succinate semialdehyde; Butanoic acid; Acetoacetyl-CoA; 4-Aminobutanoate; (S)-3-Hydroxy-3-methylglutaryl-CoA; (R)-Malate; Diacetyl; (R)-Acetoin; Crotonoyl-CoA; 4-Hydroxybutanoic acid; (R)-3-Hydroxybutanoate; (S)-3-Hydroxybutanoyl-CoA; Maleic acid; Butanal; (S)-Acetoin; Propan-2-ol; Vinylacetyl-CoA; Glutaconyl-1-CoA; Butanoylphosphate; 2-Hydroxyglutarate; (R,R)-Butane-2,3-diol; (S,S)-Butane-2,3-diol; 2-Hydroxyglutaryl-CoA; (R)-3-Hydroxybutanoyl-CoA; (R)-3-((R)-3-Hydroxybutanoyloxy)butanoate; (S)-2-Acetolactate; 1-Butanol; Poly-beta-hydroxybutyrate; 3-Butynoate; 3-Butyn-1-al; 3-Butyn-1-ol; 4-Hydroxybutyryl-CoA; Methyl acetate; meso-2,3-Butanediol; Propane; Butane

[Related pathways]
  Glycolysis / Gluconeogenesis; Citrate cycle (TCA cycle); Alanine, aspartate and glutamate metabolism; Pyruvate metabolism; Vitamin B6 metabolism
